One subsystem of Negativibacillus_faecipullorum_corn_gapFilled_adapted (ParkinsonLab/Chicken_microbiome), a genome-scale metabolic model of an organism or community that the file does not name: 29 reactions and 3 genes.

- D-3-Hydroxyhexanoyl-[acp] <=> H2O + (2E)-Hexenoyl-[acp] in the cytosol. (3R)-3-Hydroxybutanoyl-[acyl-carrier-protein] hydro-lyase (EC 2.3.1.86), encoded by k141_247_1691_747 or k141_720_459_1205.
- R-3-hydroxypalmitoyl-acyl-carrierprotein- <=> H2O + (2E)-Hexadecenoyl-[acp] in the cytosol. (3R)-3-Hydroxypalmitoyl-[acyl-carrier-protein] hydro-lyase (EC 2.3.1.86), encoded by k141_247_1691_747 or k141_720_459_1205.
- (R)-3-Hydroxydecanoyl-[acyl-carrier protein] <=> H2O + (2E)-Decenoyl-[acp] in the cytosol. (3R)-3-Hydroxybutanoyl-[acyl-carrier-protein] hydro-lyase (EC 2.3.1.86), encoded by k141_247_1691_747 or k141_720_459_1205.
- (R)-3-Hydroxyoctanoyl-[acyl-carrier protein] => H2O + (2E)-Octenoyl-[acp] in the cytosol. (3R)-3-Hydroxybutanoyl-[acyl-carrier-protein] hydro-lyase (EC 2.3.1.86), encoded by k141_247_1691_747 or k141_720_459_1205.
- HMA <=> H2O + (2E)-Tetradecenoyl-[acp] in the cytosol. (3R)-3-Hydroxypalmitoyl-[acyl-carrier-protein] hydro-lyase (EC 2.3.1.86), encoded by k141_247_1691_747 or k141_720_459_1205.
- H+ + Octanoyl-ACP + Malonyl-acyl-carrierprotein- => CO2 + 3-oxodecanoyl-acp + ACP in the cytosol. Octanoyl-[acyl-carrier protein]:malonyl-[acyl-carrier-protein] C-acyltransferase (decarboxylating) (EC 2.3.1.179, 2.3.1.41), encoded by k141_247_1691_747 or k141_720_459_1205 or k141_720_1245_2480.
- H+ + Myristoyl-ACP + Malonyl-acyl-carrierprotein- => CO2 + 3-oxohexadecanoyl-acp + ACP in the cytosol. Tetradecanoyl-[acyl-carrier protein]:malonyl-[acyl-carrier-protein] C-acyltransferase (decarboxylating) (EC 2.3.1.179, 2.3.1.41), encoded by k141_247_1691_747 or k141_720_459_1205 or k141_720_1245_2480.
- H+ + Dodecanoyl-ACP + Malonyl-acyl-carrierprotein- => CO2 + 3-oxotetradecanoyl-acp + ACP in the cytosol. dodecanoyl-[acyl-carrier-protein]:malonyl-[acyl-carrier-protein] C-acyltransferase (decarboxylating) (EC 2.3.1.179, 2.3.1.41), encoded by k141_247_1691_747 or k141_720_459_1205 or k141_720_1245_2480.
- H+ + Butyryl-ACP + Malonyl-acyl-carrierprotein- => CO2 + 3-Oxohexanoyl-[acp] + ACP in the cytosol. butyryl-[acyl-carrier protein]:malonyl-[acyl-carrier-protein] C-acyltransferase (decarboxylating) (EC 2.3.1.179, 2.3.1.41), encoded by k141_247_1691_747 or k141_720_459_1205 or k141_720_1245_2480.
- H+ + Decanoyl-ACP + Malonyl-acyl-carrierprotein- => CO2 + 3-oxododecanoyl-acp + ACP in the cytosol. Decanoyl-[acyl-carrier protein]:malonyl-[acyl-carrier-protein] C-acyltransferase (decarboxylating) (EC 2.3.1.179, 2.3.1.41), encoded by k141_247_1691_747 or k141_720_459_1205 or k141_720_1245_2480.
- H+ + Hexanoyl-ACP + Malonyl-acyl-carrierprotein- => CO2 + 3-oxooctanoyl-acp + ACP in the cytosol. hexanoyl-[acyl-carrier protein]:malonyl-[acyl-carrier-protein] C-acyltransferase (decarboxylating) (EC 2.3.1.179, 2.3.1.41), encoded by k141_247_1691_747 or k141_720_459_1205 or k141_720_1245_2480.
- H2O + Dodecanoyl-ACP => H+ + ACP + ddca in the cytosol. Dodecanoyl-[acyl-carrier-protein] hydrolase (EC 3.1.2.21), no gene assigned.
- H+ + Malonyl-acyl-carrierprotein- + cis-dec-3-enoyl-[acyl-carrier protein] => CO2 + ACP + 3-oxo-cis-dodec-5-enoyl-[acyl-carrier protein] in the cytosol. 3-oxoacyl-[acyl-carrier-protein] synthase (n-C12:1) (EC 2.3.1.179, 2.3.1.41), encoded by k141_720_1245_2480.
- H+ + Malonyl-acyl-carrierprotein- + cis-dodec-5-enoyl-[acyl-carrier protein] => CO2 + ACP + 3-oxo-cis-myristol-7-eoyl-[acyl-carrier protein] in the cytosol. 3-oxoacyl-[acyl-carrier-protein] synthase (n-C14:1) (EC 2.3.1.179, 2.3.1.41), encoded by k141_720_1245_2480.
- H+ + Malonyl-acyl-carrierprotein- + Tetradecenoyl-ACP => CO2 + ACP + 3-oxo-cis-palm-9-eoyl-[acyl-carrier protein] in the cytosol. 3-oxoacyl-[acyl-carrier-protein] synthase (n-C16:1) (EC 2.3.1.179, 2.3.1.41), encoded by k141_720_1245_2480.
- H+ + Malonyl-acyl-carrierprotein- + Palmitoyl-ACP => CO2 + ACP + 3-Oxooctadecanoyl-[acyl-carrier protein] in the cytosol. 3-oxoacyl-[acyl-carrier-protein] synthase (n-C18:0) (EC 2.3.1.179, 2.3.1.41), encoded by k141_720_1245_2480.
- H+ + Malonyl-acyl-carrierprotein- + Hexadecenoyl-ACP => CO2 + ACP + 3-oxo-cis-vacc-11-enoyl-[acyl-carrier protein] in the cytosol. 3-oxoacyl-[acyl-carrier-protein] synthase (n-C18:1) (EC 2.3.1.179, 2.3.1.41), encoded by k141_720_1245_2480.
- H2O + Decanoyl-ACP => H+ + ACP + Decanoate in the cytosol. fatty-acyl-ACP hydrolase (EC 3.1.2.14), no gene assigned.
- H2O + Myristoyl-ACP => H+ + ACP + Myristic acid in the cytosol. fatty-acyl-ACP hydrolase (EC 3.1.2.14), no gene assigned.
- H2O + Octanoyl-ACP => H+ + ACP + octanoate in the cytosol. fatty-acyl-ACP hydrolase (EC 3.1.2.14), no gene assigned.
- H2O + Octadecanoyl-ACP => H+ + ACP + ocdca in the cytosol. fatty-acyl-ACP hydrolase (EC 3.1.2.14), no gene assigned.
- 12 H+ + 8 NADPH + 4 Malonyl-acyl-carrierprotein- + Iso-C6:0 ACP => 4 H2O + 8 NADP + 4 CO2 + 4 ACP + Iso-C14:0 ACP in the cytosol. b-ketoacyl synthetase (Iso-C14:0) (EC 2.3.1.179, 2.3.1.41), encoded by k141_720_1245_2480.
- 12 H+ + 8 NADPH + 4 Malonyl-acyl-carrierprotein- + Iso-C7:0 ACP => 4 H2O + 8 NADP + 4 CO2 + 4 ACP + iso-C15:0 ACP in the cytosol. b-ketoacyl synthetase (Iso-C15:0) (EC 2.3.1.179, 2.3.1.41), encoded by k141_720_1245_2480.
- 15 H+ + 10 NADPH + 5 Malonyl-acyl-carrierprotein- + Fatty Acid (n-C5:0 ACP) => 5 H2O + 10 NADP + 5 CO2 + 5 ACP + pentadecanoyl-ACP (n-C15:0ACP) in the cytosol. b-ketoacyl synthetase (C15:0) (EC 2.3.1.179, 2.3.1.41), encoded by k141_720_1245_2480.
- 15 H+ + 10 NADPH + 5 Malonyl-acyl-carrierprotein- + Iso-C6:0 ACP => 5 H2O + 10 NADP + 5 CO2 + 5 ACP + Iso-C16:0 ACP in the cytosol. b-ketoacyl synthetase (Iso-C16:0) (EC 2.3.1.179, 2.3.1.41), encoded by k141_720_1245_2480.
- 18 H+ + 12 NADPH + 6 Malonyl-acyl-carrierprotein- + Fatty Acid (n-C5:0 ACP) => 6 H2O + 12 NADP + 6 CO2 + 6 ACP + heptadecanoyl-ACP (n-C17:0ACP) in the cytosol. b-ketoacyl synthetase (C17:0) (EC 2.3.1.179, 2.3.1.41), encoded by k141_720_1245_2480.
- H+ + Malonyl-acyl-carrierprotein- => CO2 + Acetyl-ACP in the cytosol. MALONYL-ACPDECARBOX-RXN (EC 2.3.1.179, 2.3.1.41), encoded by k141_720_1245_2480.
- H+ + Malonyl-acyl-carrierprotein- + Acetyl-ACP => CO2 + Acetoacetyl-ACP + ACP in the cytosol. Acyl-[acyl-carrier-protein]:malonyl-[acyl-carrier-protein] C-acyltransferase (decarboxylating) (EC 2.3.1.179, 2.3.1.41), encoded by k141_247_1691_747 or k141_720_459_1205 or k141_720_1245_2480.
- H2O + Stearoyl-[acyl-carrier protein] => H+ + ACP + ocdca in the cytosol. RXN-9548 (EC 3.1.2.14), no gene assigned.

Genes: k141_247_1691_747, k141_720_459_1205, k141_720_1245_2480

Subsystem: stearate biosynthesis IV